Cell Wall/Membrane/Envelope Metabolism in an organism or community that the file does not name
Subsystem of GCF_022693425.1 (pascalaldo/bigg_models_data), a genome-scale metabolic model of an organism or community that the file does not name. It holds 3 reactions and 3 genes.
The model file names no subsystems; reactions are grouped by the subsystem or pathway that their identifiers have in BiGG, VMH, KEGG or MetaCyc, so a group may be only a fragment of its pathway.

1. Myo-inositol 1-phosphatase
   H2O + 1D-myo-Inositol 1-phosphate → Myo-Inositol + Phosphate  (cytosol)
   Genes: CLOINNGCF_022693425_18540

2. UDP-N-acetylglucosamine diphosphorylase
   N-Acetyl-D-glucosamine 1-phosphate + UTP + H+ → Diphosphate + UDP-N-acetyl-D-glucosamine  (cytosol)
   Genes: CLOINNGCF_022693425_08900

3. UDP-N-acetylglucosamine 1-carboxyvinyltransferase
   Phosphoenolpyruvate + UDP-N-acetyl-D-glucosamine → Phosphate + UDP-N-acetyl-3-O-(1-carboxyvinyl)-D-glucosamine  (cytosol)
   Genes: CLOINNGCF_022693425_15990

Genes: CLOINNGCF_022693425_18540, CLOINNGCF_022693425_15990, CLOINNGCF_022693425_08900